Valine, leucine and isoleucine degradation in Shigella flexneri 5 str. 8401
Subsystem of Shigella flexneri 5 str. 8401_GCF_000013585.1.seed (wupeng1998/PEAR), a genome-scale metabolic model of Shigella flexneri 5 str. 8401. It holds 8 reactions and 6 genes.
The model file names no subsystems; reactions are grouped by the subsystem or pathway that their identifiers have in BiGG, VMH, KEGG or MetaCyc, so a group may be only a fragment of its pathway.

- NAD + 2-methyl-3-hydroxy-butyryl-CoA <-> NADH + H+ + 2-Methylacetoacetyl-CoA in the cytosol. (2S,3S)-3-hydroxy-2-methylbutanoyl-CoA:NAD+ oxidoreductase (EC 1.1.1.178, 1.1.1.35), encoded by WP_000965917.1 or WP_000425000.1.
- Acetyl-CoA + Propionyl-CoA <-> CoA + 2-Methylacetoacetyl-CoA in the cytosol. acetyl-CoA:propanoyl-CoA 2-C-acetyltransferase (EC 2.3.1.16, 2.3.1.9), encoded by WP_000531927.1 or WP_000438720.1.
- 2-Oxoglutarate + L-Isoleucine <-> L-Glutamate + 3MOP in the cytosol. L-Isoleucine:2-oxoglutarate aminotransferase (EC 2.6.1.42), encoded by WP_000208517.1.
- 2-Oxoglutarate + L-Valine <-> L-Glutamate + 3-Methyl-2-oxobutanoate in the cytosol. L-Valine:2-oxoglutarate aminotransferase (EC 2.6.1.42, 2.6.1.6), encoded by WP_000208517.1.
- 2-Oxoglutarate + L-Leucine <-> L-Glutamate + 4MOP in the cytosol. L-Leucine:2-oxoglutarate aminotransferase (EC 2.6.1.42, 2.6.1.6, 2.6.1.67), encoded by WP_000208517.1.
- H2O + Methacrylyl-CoA <-> (S)-3-Hydroxyisobutyryl-CoA in the cytosol. (S)-3-Hydroxyisobutyryl-CoA hydro-lyase (EC 4.2.1.17), encoded by WP_000965917.1 or WP_000425000.1.
- 2-methyl-3-hydroxy-butyryl-CoA <-> H2O + Tiglyl-CoA in the cytosol. (2S,3S)-3-Hydroxy-2-methylbutanoyl-CoA hydro-liase (EC 4.2.1.17), encoded by WP_000965917.1 or WP_000425000.1.
- L-methylmalonyl-CoA <-> Succinyl-CoA in the cytosol. (R)-Methylmalonyl-CoA CoA-carbonylmutase (EC 5.4.99.2), encoded by WP_000064244.1.